Organism: Saccharomyces cerevisiae S288C
Source: YMDB

Reactions of these enzymes among the pathway's metabolites
1. PA(12:0/18:1(9Z)) + Hydrogen Ion + Cytidine triphosphate => Pyrophosphate + CDP-DG(12:0/18:1(9Z)); enzyme: Phosphatidate cytidylyltransferase (CDS1), Phosphatidate cytidylyltransferase, mitochondrial (TAM41)
2. CDP-DG(12:0/18:1(9Z)) + Glycerol 3-phosphate => PGP(12:0/18:1(9Z)) + Hydrogen Ion + Cytidine monophosphate; enzyme: CDP-diacylglycerol--glycerol-3-phosphate 3-phosphatidyltransferase (PGS1)
3. PGP(12:0/18:1(9Z)) + Water => Phosphate + PG(12:0/18:1(9Z)); enzyme: Phosphatidylglycerophosphatase GEP4, mitochondrial (GEP4)
4. PG(12:0/18:1(9Z)) + CDP-DG(18:1(11Z)/20:1(13Z)) => Cytidine monophosphate + Hydrogen Ion + CL(12:0/18:1(9Z)/18:1(11Z)/20:1(13Z)); enzyme: Cardiolipin synthase (CRD1)
5. CL(12:0/18:1(9Z)/18:1(11Z)/20:1(13Z)) => 1-MLCL(0:0/16:0/16:0/16:0); enzyme: Cld1p (N1P9W4)
6. 2-MLCL(16:0/16:0/16:0/0:0) => CL(12:0/18:1(9Z)/18:1(11Z)/20:1(13Z)); enzyme: Taz1p (N1NWI7)

Proteins
Probable 1-acyl-sn-glycerol-3-phosphate acyltransferase (SLC1, YDL052C, P33333); Glycerol-3-phosphate O-acyltransferase 1 (GPT1, YBL011W, P32784); Glycerol-3-phosphate O-acyltransferase 2 (GPT2, YKR067W, P36148); Lysophospholipid acyltransferase (ALE1, YOR175C, Q08548); CDP-diacylglycerol--glycerol-3-phosphate 3-phosphatidyltransferase (PGS1, YCL004W, P25578); Phosphatidate cytidylyltransferase (CDS1, YBR029C, P38221); Cardiolipin synthase (CRD1, YDL142C, Q07560); Lipase 5 (TGL5, YOR081C, Q12043); Lipase 4 (TGL4, YKR089C, P36165); Phosphatidylglycerophosphatase GEP4, mitochondrial (GEP4, YHR100C, P38812); Taz1p (N1NWI7); Cld1p (N1P9W4); Mitochondrial distribution and morphology protein 35 (MDM35, YKL053C-A, O60200); Mitochondrial distribution and morphology protein 10 (MDM10, YAL010C, P18409); Maintenance of mitochondrial morphology protein 1 (MMM1, YLL006W, P41800); Mitochondrial distribution and morphology protein 34 (MDM34, YGL219C, P53083); Phosphatidate cytidylyltransferase, mitochondrial (TAM41, YGR046W, P53230); Protein UPS1, mitochondrial (UPS1, YLR193C, Q05776); Lysophosphatidic acid:oleoyl-CoA acyltransferase 1 (LOA1, YPR139C, Q06508); Mitochondrial distribution and morphology protein 12 (MDM12, YOL009C, Q92328)

Metabolites
Coenzyme A; Glycerol 3-phosphate; Pyrophosphate; LPA(16:0/0:0); Cytidine triphosphate; Palmityl-CoA; Dihydroxyacetone phosphate; Cytidine monophosphate; NADPH; NADP; hexadec-2-enoyl-CoA; palmitoyl-CoA; hydron; water; phosphate; PA(16:0/16:1(9Z)); CL(12:0/18:1(9Z)/18:1(11Z)/20:1(13Z)); 1-MLCL(0:0/16:0/16:0/16:0); 2-MLCL(16:0/16:0/16:0/0:0); CDP-DG(12:0/18:1(9Z)); CDP-DG(18:1(11Z)/20:1(13Z)); PA(12:0/18:1(9Z)); PGP(12:0/18:1(9Z)); PG(12:0/18:1(9Z)); Glycerone phosphate

Pathway: Cardiolipin Biosynthesis CL(12:0/18:1(9Z)/18:1(11Z)/20:1(13Z)) (PW008001)